Cardiolipin Biosynthesis CL(18:1(9Z)/18:2(9Z,12Z)/20:4(5Z,8Z,11Z,14Z)/20:4(5Z,8Z,11Z,14Z)) (SMP0099455, PW100478)

Organism: Drosophila melanogaster
Category: Metabolic

Description
Cardiolipin (CL) is an important component of the inner mitochondrial membrane where it constitutes about 20% of the total lipid composition. It is essential for the optimal function of numerous enzymes that are involved in mitochondrial energy metabolism (Wikipedia). Cardiolipin biosynthesis occurs mainly in the mitochondria, but there also exists an alternative synthesis route for CDP-diacylglycerol that takes place in the endoplasmic reticulum. This second route may supplement this pathway. All membrane-localized enzymes are coloured dark green in the image. First, dihydroxyacetone phosphate (or glycerone phosphate) from glycolysis is used by the cytosolic enzyme glycerol-3-phosphate dehydrogenase [NAD(+)] to synthesize sn-glycerol 3-phosphate. Second, the mitochondrial outer membrane enzyme glycerol-3-phosphate acyltransferase esterifies an acyl-group to the sn-1 position of sn-glycerol 3-phosphate to form 1-acyl-sn-glycerol 3-phosphate (lysophosphatidic acid or LPA). Third, the enzyme 1-acyl-sn-glycerol-3-phosphate acyltransferase converts LPA into phosphatidic acid (PA or 1,2-diacyl-sn-glycerol 3-phosphate) by esterifying an acyl-group to the sn-2 position of the glycerol backbone. PA is then transferred to the inner mitochondrial membrane to continue cardiolipin synthesis. Fourth, magnesium-dependent phosphatidate cytidylyltransferase catalyzes the conversion of PA into CDP-diacylglycerol. Fifth, CDP-diacylglycerol--glycerol-3-phosphate 3-phosphatidyltransferase synthesizes phosphatidylglycerophosphate (PGP). Sixth, phosphatidylglycerophosphatase and protein-tyrosine phosphatase dephosphorylates PGP to form phosphatidylglycerol (PG). Last, cardiolipin synthase catalyzes the synthesis of cardiolipin by transferring a phosphatidyl group from a second CDP-diacylglycerol to PG. It requires a divalent metal cation cofactor.

Proteins
Phosphatidate cytidylyltransferase (CdsA-RA, B6IDT4); BcDNA.GH07066 (mino, Q9Y137); 1-acyl-sn-glycerol-3-phosphate acyltransferase (Agpat1, Q9VYJ4); Glycerol-3-phosphate dehydrogenase [NAD(+)], cytoplasmic (Gpdh, Q9VML0); CDP-diacylglycerol--glycerol-3-phosphate 3-phosphatidyltransferase (PL D, Q9VE36); Phosphatidylglycerophosphatase and protein-tyrosine phosphatase 1 (PTPMT1, Q9VCI6); Probable cardiolipin synthase (CMP-forming) (CLS, Q9VBN4)

Metabolites
CDP-DG(18:1(9Z)/18:2(9Z,12Z)); CDP-DG(20:4(5Z,8Z,11Z,14Z)/20:4(5Z,8Z,11Z,14Z)); CL(18:1(9Z)/18:2(9Z,12Z)/20:4(5Z,8Z,11Z,14Z)/20:4(5Z,8Z,11Z,14Z)); Coenzyme A; Cytidine monophosphate; Cytidine triphosphate; Dihydroxyacetone phosphate; Glycerol 3-phosphate; Hydrogen Ion; LPA(18:1(9Z)/0:0); Linoleoyl-CoA; NAD; NADH; Oleoyl-CoA; PA(18:1(9Z)/18:2(9Z,12Z)); PG(18:1(9Z)/18:2(9Z,12Z)); PGP(18:1(9Z)/18:2(9Z,12Z)); Phosphate; Pyrophosphate; Water

Steps
1. NADH + Dihydroxyacetone phosphate + Hydrogen Ion => NAD + Glycerol 3-phosphate; catalysed by Glycerol-3-phosphate dehydrogenase [NAD(+)], cytoplasmic (Gpdh)
2. Oleoyl-CoA + Glycerol 3-phosphate => Coenzyme A + LPA(18:1(9Z)/0:0); catalysed by BcDNA.GH07066 (mino)
3. Linoleoyl-CoA + LPA(18:1(9Z)/0:0) => Coenzyme A + PA(18:1(9Z)/18:2(9Z,12Z)); catalysed by 1-acyl-sn-glycerol-3-phosphate acyltransferase (Agpat1)
4. Transport: PA(18:1(9Z)/18:2(9Z,12Z)) [Mitochondrial Outer Membrane] => PA(18:1(9Z)/18:2(9Z,12Z)) [Mitochondrial Inner Membrane]
5. Cytidine triphosphate + PA(18:1(9Z)/18:2(9Z,12Z)) => CDP-DG(18:1(9Z)/18:2(9Z,12Z)) + Pyrophosphate; catalysed by Phosphatidate cytidylyltransferase (CdsA-RA); EC 2.7.7.41
6. CDP-DG(18:1(9Z)/18:2(9Z,12Z)) + Glycerol 3-phosphate => Cytidine monophosphate + PGP(18:1(9Z)/18:2(9Z,12Z)); catalysed by CDP-diacylglycerol--glycerol-3-phosphate 3-phosphatidyltransferase (PL D); EC 2.7.8.5
7. Water + PGP(18:1(9Z)/18:2(9Z,12Z)) => PG(18:1(9Z)/18:2(9Z,12Z)) + Phosphate; catalysed by Phosphatidylglycerophosphatase and protein-tyrosine phosphatase 1 (PTPMT1)
8. PG(18:1(9Z)/18:2(9Z,12Z)) + CDP-DG(20:4(5Z,8Z,11Z,14Z)/20:4(5Z,8Z,11Z,14Z)) => Cytidine monophosphate + CL(18:1(9Z)/18:2(9Z,12Z)/20:4(5Z,8Z,11Z,14Z)/20:4(5Z,8Z,11Z,14Z)); catalysed by Probable cardiolipin synthase (CMP-forming) (CLS)

Linked pathways
Glycolysis via Dihydroxyacetone phosphate